MetaCyc:trans, trans-farnesyl diphosphate biosynthesis in an organism or community that the file does not name
Subsystem of Model Exported from COBRA Toolbox (emilpaulitz/PCM), a genome-scale metabolic model of an organism or community that the file does not name. It holds 5 reactions and 4 genes.

reaction | equation | compartment | EC | gene rule | PMID
dimethylallyltranstransferase_d0 | [PR0101] Isopentenyl_diphosphate + Dimethylallyl_diphosphate -> Diphosphate, Pyrophosphate + Geranyl_diphosphate | chloroplast | 2.5.1.1 | - | -
(2E,6E)-farnesyl diphosphate synthase | [PR0101] Isopentenyl_diphosphate + Geranyl_diphosphate -> Diphosphate, Pyrophosphate + [PR010301] trans_trans-Farnesyl_diphosphate | chloroplast | 2.5.1.10 | ATYo_0_3G23570 | -
(2E,6E)-farnesyl diphosphate synthase | [PR0101] Isopentenyl_diphosphate + Geranyl_diphosphate -> Diphosphate, Pyrophosphate + [PR010301] trans_trans-Farnesyl_diphosphate | chloroplast | 2.5.1.10 | ATYo_0_3G23610 | -
(2E,6E)-farnesyl diphosphate synthase | [PR0101] Isopentenyl_diphosphate + Geranyl_diphosphate -> Diphosphate, Pyrophosphate + [PR010301] trans_trans-Farnesyl_diphosphate | chloroplast | 2.5.1.10 | ATYo_0_3G38990 | -
(2E,6E)-farnesyl diphosphate synthase | [PR0101] Isopentenyl_diphosphate + Geranyl_diphosphate -> Diphosphate, Pyrophosphate + [PR010301] trans_trans-Farnesyl_diphosphate | chloroplast | 2.5.1.10 | ATYo_0_4G45840 | -

Genes: ATYo_0_3G23570, ATYo_0_3G23610, ATYo_0_3G38990, ATYo_0_4G45840